One subsystem of output_orthofinder_from_HS (PaulineGHG/aucomana), a genome-scale metabolic model of an organism or community that the file does not name: 9 reactions and 14 genes.

1. fructose-bisphosphate aldolase, class II family
   β-D-fructose 1,6-bisphosphate <-> glycerone phosphate + D-glyceraldehyde 3-phosphate  (cytosol)
   Genes: (LF82_0623) or (LF82_0624) or (LF82_2895)

2. fructose-bisphosphate aldolase
   D-sedoheptulose 1,7-bisphosphate <-> glycerone phosphate + D-erythrose 4-phosphate  (cytosol)
   Genes: (LF82_0623) or (LF82_0624)

3. triosephosphate isomerase
   D-glyceraldehyde 3-phosphate <-> glycerone phosphate  (cytosol)
   Genes: LF82_2292

4. transketolase
   D-erythrose 4-phosphate + D-xylulose 5-phosphate <-> β-D-fructofuranose 6-phosphate + D-glyceraldehyde 3-phosphate  (cytosol)
   Genes: (LF82_586 and LF82_2271) or (LF82_2270)

5. transketolase
   D-sedoheptulose 7-phosphate + D-glyceraldehyde 3-phosphate <-> D-ribose 5-phosphate + D-xylulose 5-phosphate  (cytosol)
   Genes: (LF82_586 and LF82_2271) or (LF82_2270)

6. ribose 5-phosphate isomerase A
   D-ribose 5-phosphate <-> D-ribulose 5-phosphate  (cytosol)
   Genes: LF82_1922

7. ribulose-phosphate 3-epimerase
   D-ribulose 5-phosphate <-> D-xylulose 5-phosphate  (cytosol)
   Genes: LF82_1920

8. fructose-1,6-bisphosphatase
   β-D-fructose 1,6-bisphosphate + H2O -> phosphate + β-D-fructofuranose 6-phosphate  (cytosol)
   Genes: (LF82_602 and LF82_2618) or (LF82_0625) or (LF82_0874)

9. phosphoglycerate kinase
   3-phospho-D-glycerate + ATP <-> 3-phospho-D-glyceroyl phosphate + ADP  (cytosol)
   Genes: LF82_1630

Subsystem: Calvin-Benson-Bassham cycle